Transport, extracellular in an organism or community that the file does not name
Subsystem of SRR9206217.asm1 (Gibbons-Lab/2021_microbiome_course_data), a genome-scale metabolic model of an organism or community that the file does not name. It holds 39 reactions and 27 genes.
The model file names no subsystems; reactions are grouped by the subsystem or pathway that their identifiers have in BiGG, VMH, KEGG or MetaCyc, so a group may be only a fragment of its pathway.

- L Arabinitol [extracellular space] <=> L Arabinitol [cytosol]. L arabinitol transport via passive diffusion, no gene assigned.
- Acetaldehyde [extracellular space] <=> Acetaldehyde [cytosol]. Acetaldehyde reversible transport, spontaneous (no gene).
- N-Acetyl-D-mannosamine [extracellular space] + Phosphoenolpyruvate [cytosol] => N-Acetyl-D-mannosamine 6-phosphate [cytosol] + Pyruvate [cytosol]. N-acetyl-D-mannosamine transport via PTS, encoded by k141_104_92.
- 2-Oxoglutarate [extracellular space] + H+ [extracellular space] => 2-Oxoglutarate [cytosol] + H+ [cytosol]. 2 oxoglutarate reversible transport via symport, encoded by k141_61_36.
- L-Alanine [extracellular space] + H+ [extracellular space] => L-Alanine [cytosol] + H+ [cytosol]. L alanine reversible transport via proton symport, encoded by k141_41_3.
- L-Alanine [extracellular space] + Sodium [extracellular space] => L-Alanine [cytosol] + Sodium [cytosol]. Alanine-Sodium symporter, encoded by k141_41_3 or k141_41_46.
- L-Asparagine [extracellular space] + Sodium [extracellular space] => L-Asparagine [cytosol] + Sodium [cytosol]. L-asparagine transport in via sodium symport, encoded by k141_41_46.
- Benzoate [extracellular space] <=> Benzoate [cytosol]. Benzoate transport (diffusion), spontaneous (no gene).
- ATP [cytosol] + 2 Calcium [cytosol] + H2O [cytosol] => ADP [cytosol] + 2 Calcium [extracellular space] + H+ [extracellular space] + Phosphate [cytosol]. CAATPS, encoded by k141_139_33.
- CO2 [extracellular space] <=> CO2 [cytosol]. CO2 transporter via diffusion, encoded by k141_104_10 (can also be spontaneous).
- Ethanolamine [extracellular space] <=> Ethanolamine [cytosol]. Ethanolamine transport via diffusion  extracellular, no gene assigned.
- Fe2+ [extracellular space] => Fe2+ [cytosol]. Iron  II  transport, encoded by k141_104_111 or k141_144_21 or k141_25_65 or k141_89_114.
- Formate [cytosol] => Formate [extracellular space]. Formate transport via diffusion, encoded by k141_146_31.
- D-Fructose [extracellular space] + Phosphoenolpyruvate [cytosol] => D-Fructose 6-phosphate [cytosol] + Pyruvate [cytosol]. Fructose transport via PEP:Pyr PTS (f6p generating), encoded by k141_104_94.
- Glycolaldehyde [extracellular space] <=> Glycolaldehyde [cytosol]. Glycoaldehydye reversible transport, no gene assigned.
- D-Glyceraldehyde [extracellular space] <=> D-Glyceraldehyde [cytosol]. Glyceraldehyde facilitated diffusion, encoded by k141_104_10 or k141_129_20.
- Glycerol [cytosol] <=> Glycerol [extracellular space]. Glycerol transport via channel, encoded by k141_104_10 or k141_129_20 or k141_132_2.
- Glycine [extracellular space] + H+ [extracellular space] => Glycine [cytosol] + H+ [cytosol]. Glycine reversible transport via proton symport, encoded by k141_41_3.
- Glycine [extracellular space] + Sodium [extracellular space] => Glycine [cytosol] + Sodium [cytosol]. Glycine transport via sodium symport, encoded by k141_41_3 or k141_41_46.
- Guanine [extracellular space] <=> Guanine [cytosol]. Guanine transport, encoded by k141_104_55.
- H2O [extracellular space] <=> H2O [cytosol]. H2O transport via diffusion, encoded by k141_104_10 or k141_129_20 or k141_132_2 or k141_56_88 (can also be spontaneous).
- H+ [extracellular space] + Lactose [extracellular space] => H+ [cytosol] + Lactose [cytosol]. Lactose transport via proton symport, no gene assigned.
- H+ [extracellular space] + D-Mannose [extracellular space] => H+ [cytosol] + D-Mannose [cytosol]. D mannose transport in via proton symport, encoded by k141_135_19 or k141_68_76.
- Nicotinate [extracellular space] <=> Nicotinate [cytosol]. Nicotinic acid transport, no gene assigned.
- Sodium [extracellular space] => Sodium [cytosol]. Sodium transport (uniport), encoded by k141_43_27.
- H+ [extracellular space] + Sodium [cytosol] => H+ [cytosol] + Sodium [extracellular space]. Sodium proton antiporter  HNA is 11, encoded by k141_143_18 or k141_28_17 or k141_43_7 or k141_59_8.
- Ammonium [extracellular space] <=> Ammonium [cytosol]. Ammonia reversible transport, encoded by k141_104_10.
- Nitric oxide [extracellular space] <=> Nitric oxide [cytosol]. NO transport (diffusion), no gene assigned.
- Octadecenoate (n-C18:1) [extracellular space] <=> Octadecenoate (n-C18:1) [cytosol]. Octadecenoate  n C181  transport in via uniport, no gene assigned.
- Phenylacetaldehyde [cytosol] <=> Phenylacetaldehyde [extracellular space]. Phenylacetaldehyde transport  extracellular, no gene assigned.
- Protoheme [extracellular space] <=> Protoheme [cytosol]. Heme transport, no gene assigned.
- H+ [extracellular space] + Phosphate [extracellular space] => H+ [cytosol] + Phosphate [cytosol]. Phosphate reversible transport via symport, encoded by k141_41_8.
- H+ [extracellular space] + L-Proline [extracellular space] => H+ [cytosol] + L-Proline [cytosol]. L proline reversible transport via proton symport, encoded by k141_43_27.
- Sodium [extracellular space] + L-Proline [extracellular space] => Sodium [cytosol] + L-Proline [cytosol]. Na+/Proline-L symporter, encoded by k141_56_88 or k141_56_89.
- H+ [extracellular space] + Spermidine [cytosol] => H+ [cytosol] + Spermidine [extracellular space]. Spermidine transport in via proton antiport, encoded by k141_101_49.
- Thymine [extracellular space] <=> Thymine [cytosol]. Thymine reversible transport via facilated diffusion, encoded by k141_104_55.
- Uracil [extracellular space] <=> Uracil [cytosol]. Uracil transport via facilated diffusion, encoded by k141_104_55.
- Urea [extracellular space] <=> Urea [cytosol]. Urea transport via facilitate diffusion, encoded by k141_129_20 or k141_132_2 or k141_43_27.
- D-Xylose [extracellular space] <=> D-Xylose [cytosol]. D xylose reversible transport, encoded by k141_89_45.

Genes: k141_104_92, k141_61_36, k141_41_3, k141_41_46, k141_139_33, k141_104_10, k141_104_111, k141_144_21, k141_25_65, k141_89_114, k141_146_31, k141_104_94, k141_129_20, k141_132_2, k141_104_55, k141_56_88, k141_135_19, k141_68_76, k141_43_27, k141_143_18, k141_28_17, k141_43_7, k141_59_8, k141_41_8, k141_56_89, k141_101_49, k141_89_45